One subsystem of EMBL GEMs Peptoniphilus lacrimalis DSM 7455, a genome-scale metabolic model of Peptoniphilus lacrimalis DSM 7455: 26 reactions and 11 genes.
The model file names no subsystems; reactions are grouped by the subsystem or pathway that their identifiers have in BiGG, VMH, KEGG or MetaCyc, so a group may be only a fragment of its pathway.

1. Acetoacetate transport via proton symport
   Acetoacetate [extracellular space] + H+ [extracellular space] ⇌ Acetoacetate [cytosol] + H+ [cytosol]

2. Acetaldehyde reversible transport
   Acetaldehyde [extracellular space] ⇌ Acetaldehyde [cytosol]
   Genes: none (spontaneous)

3. L alanine reversible transport via proton symport
   L-Alanine [extracellular space] + H+ [extracellular space] ⇌ L-Alanine [cytosol] + H+ [cytosol]
   Genes: WP_019034296.1 or WP_019034506.1 or WP_019034588.1

4. Alanine-Sodium symporter
   L-Alanine [extracellular space] + Sodium [extracellular space] → L-Alanine [cytosol] + Sodium [cytosol]
   Genes: WP_019034505.1 or WP_019034506.1

5. L arganine reversible transport via proton symport
   L-Arginine [extracellular space] + H+ [extracellular space] → L-Arginine [cytosol] + H+ [cytosol]
   Genes: WP_019034668.1

6. Butyrate transport via proton symport, reversible
   Butyrate (n-C4:0) [extracellular space] + H+ [extracellular space] ⇌ Butyrate (n-C4:0) [cytosol] + H+ [cytosol]

7. Lysine/Cadaverine antiporter
   1,5-Diaminopentane [cytosol] + H+ [extracellular space] + L-Lysine [extracellular space] → H+ [cytosol] + L-Lysine [cytosol] + 1,5-Diaminopentane [extracellular space]

8. Choline transport via proton symport
   Choline [extracellular space] + H+ [extracellular space] ⇌ Choline [cytosol] + H+ [cytosol]

9. CO2 transporter via diffusion
   CO2 [extracellular space] ⇌ CO2 [cytosol]
   Genes: none (spontaneous)

10. Deoxyribose transport via ABC system
   ATP [cytosol] + H2O [cytosol] + Deoxyribose [extracellular space] → ADP [cytosol] + H+ [cytosol] + Phosphate [cytosol] + Deoxyribose [cytosol]

11. Glycine reversible transport via proton symport
   Glycine [extracellular space] + H+ [extracellular space] ⇌ Glycine [cytosol] + H+ [cytosol]
   Genes: WP_019034296.1 or WP_019034506.1 or WP_019034668.1

12. Guanine reversible transport via proton symport
   Guanine [extracellular space] + H+ [extracellular space] → Guanine [cytosol] + H+ [cytosol]
   Genes: WP_019034302.1

13. H2O transport via diffusion
   H2O [extracellular space] ⇌ H2O [cytosol]
   Genes: none (spontaneous)

14. H2St
   Hydrogen sulfide [extracellular space] ⇌ Hydrogen sulfide [cytosol]
   Genes: none (spontaneous)

15. Hypoxanthine reversible transport via proton symport
   H+ [extracellular space] + Hypoxanthine [extracellular space] → H+ [cytosol] + Hypoxanthine [cytosol]
   Genes: WP_019034302.1

16. Potassium reversible transport  via proton symport
   H+ [extracellular space] + Potassium [extracellular space] → H+ [cytosol] + Potassium [cytosol]
   Genes: WP_009345602.1 or WP_019034126.1 or (WP_009345602.1 and WP_019035198.1)

17. Sodium proton antiporter  HNA is 11
   Sodium [cytosol] + H+ [extracellular space] → H+ [cytosol] + Sodium [extracellular space]
   Genes: WP_019034221.1

18. Ammonia reversible transport
   Ammonium [extracellular space] ⇌ Ammonium [cytosol]
   Genes: none (spontaneous)

19. NMN permease
   NMN [extracellular space] → NMN [cytosol]

20. NO transport (diffusion)
   Nitric oxide [extracellular space] ⇌ Nitric oxide [cytosol]

21. O2 transport  diffusion
   O2 [extracellular space] ⇌ O2 [cytosol]
   Genes: none (spontaneous)

22. Pantothenate reversible transport via proton symport
   H+ [extracellular space] + (R)-Pantothenate [extracellular space] ⇌ H+ [cytosol] + (R)-Pantothenate [cytosol]

23. Putrescine/ornithine antiporter
   Ornithine [cytosol] + Putrescine [extracellular space] ⇌ Putrescine [cytosol] + Ornithine [extracellular space]

24. Succinate transport via proton symport
   H+ [extracellular space] + Succinate [extracellular space] ⇌ H+ [cytosol] + Succinate [cytosol]

25. Uracil transport via facilated diffusion
   Uracil [extracellular space] ⇌ Uracil [cytosol]
   Genes: WP_019034386.1

26. Urea transport via facilitate diffusion
   Urea [extracellular space] ⇌ Urea [cytosol]

Genes: WP_019034296.1, WP_019034506.1, WP_019034588.1, WP_019034505.1, WP_019034668.1, WP_019034302.1, WP_009345602.1, WP_019034126.1, WP_019035198.1, WP_019034221.1, WP_019034386.1

Subsystem: Transport, extracellular